A KEGG organism pathway
Organism: Mycobacterium sp. djl-10 (Prokaryotes > Bacteria > Actinomycetota > Mycobacterium)
The steps and any description are KEGG's general ones. This genome's genes are matched to them by orthology.
Only part of this genome's gene assignments is listed here.

## Reaction sequence 1 (genes listed for only part of it)
Step 1: Acetyl-CoA + Oxaloacetate <=> Citrate. Reaction R00351.
Step 2: Citrate <=> cis-Aconitate. Citrate <=> cis-Aconitate + H2O (R01325, EC 4.2.1.3). Catalysed by aconitate hydratase A / 2-methylisocitrate dehydratase: acnA (BCA37_14445).
Step 3: cis-Aconitate <=> Isocitrate. Isocitrate <=> cis-Aconitate + H2O (R01900, EC 4.2.1.3). Catalysed by aconitate hydratase A / 2-methylisocitrate dehydratase: acnA.
Step 4: Isocitrate <=> Glyoxylate. Isocitrate <=> Succinate + Glyoxylate (R00479, EC 4.1.3.1). Catalysed by isocitrate/methylisocitrate lyase: BCA37_06320, BCA37_15495.
Step 5: Acetyl-CoA + Glyoxylate <=> (S)-Malate. (S)-Malate + CoA <=> Acetyl-CoA + H2O + Glyoxylate (R00472, EC 2.3.3.9). Catalysed by malate synthase: BCA37_16375.
Step 6: (S)-Malate <=> Oxaloacetate. (S)-Malate + NAD+ <=> Oxaloacetate + NADH + H+ (R00342, EC 1.1.1.37). Catalysed by malate dehydrogenase: BCA37_09235.

## Reaction sequence 2
Step 1: Dimethylallyl diphosphate + Isopentenyl diphosphate <=> Geranyl diphosphate. Dimethylallyl diphosphate + Isopentenyl diphosphate <=> Diphosphate + Geranyl diphosphate (R01658, EC 2.5.1.1). Catalysed by geranylgeranyl diphosphate synthase, type I: BCA37_19225, BCA37_19440.
Step 2: Geranyl diphosphate + Isopentenyl diphosphate <=> trans,trans-Farnesyl diphosphate. Geranyl diphosphate + Isopentenyl diphosphate <=> Diphosphate + trans,trans-Farnesyl diphosphate (R02003, EC 2.5.1.10). Catalysed by geranylgeranyl diphosphate synthase, type I: BCA37_19225, BCA37_19440.
Step 3: trans,trans-Farnesyl diphosphate + Isopentenyl diphosphate <=> Geranylgeranyl diphosphate. trans,trans-Farnesyl diphosphate + Isopentenyl diphosphate <=> Diphosphate + Geranylgeranyl diphosphate (R02061, EC 2.5.1.29). Catalysed by geranylgeranyl diphosphate synthase, type I: BCA37_19225, BCA37_19440.

## Reaction sequence 3 (genes listed for only part of it)
Step 1: Ammonia <=> L-Glutamine. ATP + L-Glutamate + Ammonia <=> ADP + Orthophosphate + L-Glutamine (R00253, EC 6.3.1.2). Catalysed by glutamine synthetase: BCA37_22030, BCA37_28735.
Step 2: L-Glutamine <=> Carbamoyl phosphate. 2 ATP + L-Glutamine + HCO3- + H2O <=> 2 ADP + Orthophosphate + L-Glutamate + Carbamoyl phosphate (R00575, EC 6.3.5.5). Catalysed by carbamoyl-phosphate synthase large subunit: BCA37_14000.
Step 3: Carbamoyl phosphate <=> L-Citrulline. Reaction R01398.
Step 4: L-Citrulline <=> N-(L-Arginino)succinate. Reaction R01954.
Step 5: N-(L-Arginino)succinate <=> L-Arginine. Reaction R01086.
Step 6: L-Arginine <=> CO2 + Ammonia. L-Arginine + 2 H2O <=> L-Ornithine + CO2 + 2 Ammonia (R13308, EC 3.5.3.27). Catalysed by arginine dihydrolase: BCA37_07635.

## Reaction sequence 4 (genes listed for only part of it)
Step 1: D-Glucose 1-phosphate <=> ADP-glucose. ATP + D-Glucose 1-phosphate <=> Diphosphate + ADP-glucose (R00948, EC 2.7.7.27). Catalysed by glucose-1-phosphate adenylyltransferase: BCA37_24040.
Step 2: ADP-glucose <=> Amylose. Reaction R02421.
Step 3: Amylose <=> Starch (R02110, EC 2.4.1.18). Catalysed by 1,4-alpha-glucan branching enzyme: BCA37_23000.
Step 4: Starch <=> Maltodextrin. Reaction R11261.
Step 5: Maltodextrin <=> 1-alpha-D-[(1->4)-alpha-D-Glucosyl](n-1)-alpha-D-glucopyranoside. Reaction R01824.
Step 6: 1-alpha-D-[(1->4)-alpha-D-Glucosyl](n-1)-alpha-D-glucopyranoside <=> alpha,alpha-Trehalose. 1-alpha-D-[(1->4)-alpha-D-Glucosyl](n-1)-alpha-D-glucopyranoside + H2O <=> alpha,alpha-Trehalose + Maltodextrin (R11256, EC 3.2.1.141). Catalysed by maltooligosyltrehalose trehalohydrolase: BCA37_14700.

## Further reactions
* OPC8-CoA <=> trans-2-Enoyl-OPC8-CoA. OPC8-CoA + FAD <=> trans-2-Enoyl-OPC8-CoA + FADH2 (R07888, EC 1.3.3.6). Catalysed by acyl-CoA oxidase: BCA37_21235.
* 3-Oxo-OPC8-CoA <=> OPC6-CoA. OPC6-CoA + Acetyl-CoA <=> CoA + 3-Oxo-OPC8-CoA (R07891, EC 2.3.1.16). Catalysed by acetyl-CoA acyltransferase: BCA37_02875, BCA37_13805.
* OPC6-CoA <=> trans-2-Enoyl-OPC6-CoA. OPC6-CoA + FAD <=> trans-2-Enoyl-OPC6-CoA + FADH2 (R07892, EC 1.3.3.6). Catalysed by acyl-CoA oxidase: BCA37_21235.
* 3-Oxo-OPC6-CoA <=> OPC4-CoA. OPC4-CoA + Acetyl-CoA <=> CoA + 3-Oxo-OPC6-CoA (R07895, EC 2.3.1.16). Catalysed by acetyl-CoA acyltransferase: BCA37_02875, BCA37_13805.
* OPC4-CoA <=> trans-2-Enoyl-OPC4-CoA. OPC4-CoA + FAD <=> trans-2-Enoyl-OPC4-CoA + FADH2 (R07896, EC 1.3.3.6). Catalysed by acyl-CoA oxidase: BCA37_21235.
* 3-Oxo-OPC4-CoA <=> (+)-7-Isojasmonic acid CoA. (+)-7-Isojasmonic acid CoA + Acetyl-CoA <=> CoA + 3-Oxo-OPC4-CoA (R07899, EC 2.3.1.16). Catalysed by acetyl-CoA acyltransferase: BCA37_02875, BCA37_13805.
* Acetyl-CoA <=> Acetoacetyl-CoA. 2 Acetyl-CoA <=> CoA + Acetoacetyl-CoA (R00238, EC 2.3.1.16, 2.3.1.9). Catalysed by acetyl-CoA C-acetyltransferase: BCA37_03160, BCA37_04340, BCA37_05490, BCA37_16245, BCA37_16805, BCA37_18230, BCA37_18950, BCA37_23015, BCA37_23620, BCA37_25000, BCA37_27300, BCA37_29420; acetyl-CoA acyltransferase: BCA37_02875, BCA37_13805.
* Isopentenyl diphosphate <=> Dimethylallyl diphosphate (R01123, EC 5.3.3.2). Catalysed by isopentenyl-diphosphate Delta-isomerase: BCA37_12155.
* (1R,6R)-6-Hydroxy-2-succinylcyclohexa-2,4-diene-1-carboxylate <=> 2-Succinylbenzoate. 2-Succinylbenzoate + H2O <=> (1R,6R)-6-Hydroxy-2-succinylcyclohexa-2,4-diene-1-carboxylate (R04031, EC 4.2.1.113). Catalysed by o-succinylbenzoate synthase: BCA37_06900.
* 2-Succinylbenzoyl-CoA <=> 1,4-Dihydroxy-2-naphthoyl-CoA. 2-Succinylbenzoyl-CoA <=> 1,4-Dihydroxy-2-naphthoyl-CoA + H2O (R07263, EC 4.1.3.36). Catalysed by naphthoate synthase: BCA37_06860.
* 1,4-Dihydroxy-2-naphthoyl-CoA <=> 1,4-Dihydroxy-2-naphthoate. 1,4-Dihydroxy-2-naphthoyl-CoA + H2O <=> 1,4-Dihydroxy-2-naphthoate + CoA (R07262, EC 3.1.2.28). Catalysed by 1,4-dihydroxy-2-naphthoyl-CoA hydrolase: BCA37_16330.
* (R)-2,3-Dihydroxy-3-methylbutanoate <=> 3-Methyl-2-oxobutanoic acid. (R)-2,3-Dihydroxy-3-methylbutanoate <=> 3-Methyl-2-oxobutanoic acid + H2O (R04441, EC 4.2.1.9). Catalysed by dihydroxy-acid dehydratase: BCA37_24775.
* 3-Methyl-2-oxobutanoic acid <=> L-Valine. L-Valine + 2-Oxoglutarate <=> 3-Methyl-2-oxobutanoic acid + L-Glutamate (R01214, EC 2.6.1.42). Catalysed by branched-chain amino acid aminotransferase: BCA37_19625.
* (R)-2,3-Dihydroxy-3-methylpentanoate <=> (S)-3-Methyl-2-oxopentanoic acid. (R)-2,3-Dihydroxy-3-methylpentanoate <=> (S)-3-Methyl-2-oxopentanoic acid + H2O (R05070, EC 4.2.1.9). Catalysed by dihydroxy-acid dehydratase: BCA37_24775.
* (S)-3-Methyl-2-oxopentanoic acid <=> L-Isoleucine. L-Isoleucine + 2-Oxoglutarate <=> (S)-3-Methyl-2-oxopentanoic acid + L-Glutamate (R02199, EC 2.6.1.42). Catalysed by branched-chain amino acid aminotransferase: BCA37_19625.
* L-Histidinol phosphate <=> L-Histidinol. L-Histidinol phosphate + H2O <=> L-Histidinol + Orthophosphate (R03013, EC 3.1.3.15). Catalysed by histidinol-phosphatase (PHP family): BCA37_28965.
* Glycolate + Oxygen <=> Glyoxylate + Hydrogen peroxide (R00475, EC 1.1.3.15). Catalysed by glycolate dehydrogenase FAD-linked subunit: BCA37_23790, BCA37_29430.
* Hydrogen peroxide <=> Oxygen. 2 Hydrogen peroxide <=> Oxygen + 2 H2O (R00009, EC 1.11.1.6). Catalysed by catalase: BCA37_01560.
* Glycine <=> L-Serine. 5,10-Methylenetetrahydrofolate + Glycine + H2O <=> Tetrahydrofolate + L-Serine (R00945, EC 2.1.2.1). Catalysed by glycine hydroxymethyltransferase: BCA37_24905.
* Glycine <=> Ammonia. Glycine + Tetrahydrofolate + NAD+ <=> 5,10-Methylenetetrahydrofolate + Ammonia + CO2 + NADH + H+ (R01221, EC 1.4.1.27). Catalysed by dihydrolipoyl dehydrogenase: BCA37_06275.
* 2-C-Methyl-D-erythritol 4-phosphate <=> 4-(Cytidine 5'-diphospho)-2-C-methyl-D-erythritol. 2-C-Methyl-D-erythritol 4-phosphate + CTP <=> 4-(Cytidine 5'-diphospho)-2-C-methyl-D-erythritol + Diphosphate (R05633, EC 2.7.7.60). Catalysed by 2-C-methyl-D-erythritol 4-phosphate cytidylyltransferase: BCA37_02415.
* 4-Phospho-L-aspartate <=> L-Aspartate 4-semialdehyde. L-Aspartate 4-semialdehyde + Orthophosphate + NADP+ <=> 4-Phospho-L-aspartate + NADPH + H+ (R02291, EC 1.2.1.11). Catalysed by aspartate-semialdehyde dehydrogenase: BCA37_01505.
* LL-2,6-Diaminoheptanedioate <=> meso-2,6-Diaminoheptanedioate (R02735, EC 5.1.1.7). Catalysed by diaminopimelate epimerase: BCA37_13070.
* Phosphoenolpyruvate + D-Erythrose 4-phosphate <=> 2-Dehydro-3-deoxy-D-arabino-heptonate 7-phosphate. Phosphoenolpyruvate + D-Erythrose 4-phosphate + H2O <=> 2-Dehydro-3-deoxy-D-arabino-heptonate 7-phosphate + Orthophosphate (R01826, EC 2.5.1.54). Catalysed by 3-deoxy-7-phosphoheptulonate synthase: BCA37_19460.
* Chorismate <=> Anthranilate. Chorismate + Ammonia <=> Anthranilate + Pyruvate + H2O (R00985, EC 4.1.3.27). Catalysed by anthranilate synthase component I: BCA37_14850.
* Chorismate <=> Anthranilate. Chorismate + L-Glutamine <=> Anthranilate + Pyruvate + L-Glutamate (R00986, EC 4.1.3.27). Catalysed by anthranilate synthase component I: BCA37_14850.
* L-Aspartate <=> beta-Alanine. L-Aspartate <=> beta-Alanine + CO2 (R00489, EC 4.1.1.15). Catalysed by glutamate decarboxylase: BCA37_08350.
* (R)-Pantoate + beta-Alanine <=> Pantothenate. ATP + (R)-Pantoate + beta-Alanine <=> AMP + Diphosphate + Pantothenate (R02473, EC 6.3.2.1). Catalysed by pantoate--beta-alanine ligase: BCA37_02305.
* dTDP-4-oxo-6-deoxy-D-glucose <=> dTDP-4-dehydro-beta-L-rhamnose (R06514, EC 5.1.3.13). Catalysed by dTDP-4-dehydrorhamnose 3,5-epimerase: BCA37_06970.
* Chorismate <=> Prephenate (R01715, EC 5.4.99.5). Catalysed by chorismate mutase: BCA37_05450.
* O-Acetyl-L-serine + Hydrogen sulfide <=> L-Cysteine. O-Acetyl-L-serine + Hydrogen sulfide <=> L-Cysteine + Acetate (R00897, EC 2.5.1.47). Catalysed by cysteine synthase: BCA37_01970.
* L-Glutamate + L-Cysteine => gamma-L-Glutamyl-L-cysteine. ATP + L-Glutamate + L-Cysteine <=> ADP + Orthophosphate + gamma-L-Glutamyl-L-cysteine (R00894, EC 6.3.2.2). Catalysed by glutamate---cysteine ligase: BCA37_01615.
* L-Histidine => Hercynine. L-Histidine + 3 S-Adenosyl-L-methionine + H+ <=> Hercynine + 3 S-Adenosyl-L-homocysteine (R01169, EC 2.1.1.44). Catalysed by L-histidine Nalpha-methyltransferase: BCA37_01630.
* Ultra-long-chain mono-unsaturated (3R)-3-hydroxyacyl-[acyl-carrier protein] <=> Ultra-long-chain mono-unsaturated trans-2-enoyl-[acyl-carrier protein]. Ultra-long-chain mono-unsaturated (3R)-3-hydroxyacyl-[acyl-carrier protein] <=> Ultra-long-chain mono-unsaturated trans-2-enoyl-[acyl-carrier protein] + H2O (R13268, EC 4.2.1.-). Catalysed by meromycolic acid (3R)-3-hydroxyacyl-[acyl-carrier protein] dehydratase HadB: BCA37_07210.
* Ultra-long-chain di-unsaturated acyl-[acyl-carrier protein] + Malonyl-[acyl-carrier protein] <=> Ultra-long-chain di-unsaturated 3-oxo-fatty acyl-[acyl-carrier protein]. Ultra-long-chain di-unsaturated acyl-[acyl-carrier protein] + Malonyl-[acyl-carrier protein] <=> Ultra-long-chain di-unsaturated 3-oxo-fatty acyl-[acyl-carrier protein] + CO2 + Acyl-carrier protein (R13270, EC 2.3.1.294). Catalysed by meromycolic acid 3-oxoacyl-[acyl-carrier protein] synthase II: BCA37_20100.
* Ultra-long-chain di-unsaturated (3R)-3-hydroxyacyl-[acyl-carrier protein] <=> Ultra-long-chain di-unsaturated trans-2-enoyl-[acyl-carrier protein]. Ultra-long-chain di-unsaturated (3R)-3-hydroxyacyl-[acyl-carrier protein] <=> Ultra-long-chain di-unsaturated trans-2-enoyl-[acyl-carrier protein] + H2O (R13272, EC 4.2.1.-). Catalysed by meromycolic acid (3R)-3-hydroxyacyl-[acyl-carrier protein] dehydratase HadB: BCA37_07210; meromycolic acid (3R)-3-hydroxyacyl-[acyl-carrier protein] dehydratase HadC: BCA37_07215.
* Acetyl-CoA <=> Malonyl-CoA. ATP + Acetyl-CoA + HCO3- <=> ADP + Orthophosphate + Malonyl-CoA (R00742, EC 6.4.1.2). Catalysed by acetyl-CoA carboxylase biotin carboxyl carrier protein: BCA37_09630; acetyl-CoA/propionyl-CoA/long-chain acyl-CoA carboxylase, biotin carboxylase, biotin carboxyl carrier protein: BCA37_09245; acetyl-CoA/propionyl-CoA carboxylase carboxyl transferase subunit: BCA37_20105.
* Acetaldehyde <=> Acetate. Acetaldehyde + NAD+ + H2O <=> Acetate + NADH + H+ (R00710, EC 1.2.1.3). Catalysed by aldehyde dehydrogenase (NAD+): BCA37_03440, BCA37_04795, BCA37_27390, BCA37_27900.
* Acetate <=> Acetyl-CoA. ATP + Acetate + CoA <=> AMP + Diphosphate + Acetyl-CoA (R00235, EC 6.2.1.1). Catalysed by acetyl-CoA synthetase: BCA37_02060, BCA37_04770, BCA37_16955.
* Propanoyl-CoA + Acetyl-CoA <=> 2-Methylacetoacetyl-CoA. Propanoyl-CoA + Acetyl-CoA <=> CoA + 2-Methylacetoacetyl-CoA (R00927, EC 2.3.1.16). Catalysed by acetyl-CoA acyltransferase: BCA37_02875, BCA37_13805.
* cis-beta-D-Glucosyl-2-hydroxycinnamate <=> cis-2-Hydroxycinnamate. cis-beta-D-Glucosyl-2-hydroxycinnamate + H2O <=> cis-2-Hydroxycinnamate + D-Glucose (R04998, EC 3.2.1.21). Catalysed by beta-glucosidase: BCA37_17615; beta-glucosidase: BCA37_17680.
* Acetaldehyde <=> Acetate. Acetaldehyde + NADP+ + H2O <=> Acetate + NADPH + H+ (R00711, EC 1.2.1.-). Catalysed by aldehyde dehydrogenase: BCA37_08225.
* Malonyl-CoA <=> Dodecanoyl-[acyl-carrier protein]. Malonyl-CoA + Acetyl-CoA <=> Dodecanoyl-[acyl-carrier protein] (R11671). Catalysed by 3-oxoacyl-[acyl-carrier protein] reductase: BCA37_02725.
* Pyruvate <=> Phosphoenolpyruvate. ATP + Pyruvate + H2O <=> AMP + Phosphoenolpyruvate + Orthophosphate (R00199, EC 2.7.9.2). Catalysed by pyruvate, water dikinase: BCA37_17020.
* Pyruvate <=> Acetyl-CoA. Pyruvate + CoA + NAD+ <=> Acetyl-CoA + CO2 + NADH + H+ (R00209, EC 1.2.1.104). Catalysed by pyruvate dehydrogenase E1 component: BCA37_28200; dihydrolipoyl dehydrogenase: BCA37_06275; pyruvate dehydrogenase E2 component (dihydrolipoyllysine-residue acetyltransferase): BCA37_16940.
* Pyruvate <=> Acetyl-CoA. 2 Reduced ferredoxin + Acetyl-CoA + CO2 + 2 H+ <=> 2 Oxidized ferredoxin + Pyruvate + CoA (R01196, EC 1.2.7.11). Catalysed by 2-oxoglutarate/2-oxoacid ferredoxin oxidoreductase subunit alpha: BCA37_21930; 2-oxoglutarate/2-oxoacid ferredoxin oxidoreductase subunit beta: BCA37_21925.
* Sinapyl alcohol <=> Syringyl lignin (R03919, EC 1.11.1.21). Catalysed by catalase-peroxidase: BCA37_15760.
* Dopamine <=> 3,4-Dihydroxyphenylacetaldehyde. Dopamine + H2O + Oxygen <=> 3,4-Dihydroxyphenylacetaldehyde + Ammonia + Hydrogen peroxide (R04300, EC 1.4.3.21, 1.4.3.4). Catalysed by monoamine oxidase: BCA37_01240, BCA37_03035, BCA37_10245, BCA37_21575; primary-amine oxidase: tynA (BCA37_12375), BCA37_18535.
* Coniferyl alcohol <=> Guaiacyl lignin (R02596, EC 1.11.1.21). Catalysed by catalase-peroxidase: BCA37_15760.
* 4-Coumaryl alcohol <=> p-Hydroxyphenyl lignin (R04007, EC 1.11.1.21). Catalysed by catalase-peroxidase: BCA37_15760.
* Isopentenyl diphosphate + Geranyl diphosphate <=> 2-cis,6-trans-Farnesyl diphosphate. Geranyl diphosphate + Isopentenyl diphosphate <=> 2-cis,6-trans-Farnesyl diphosphate + Diphosphate (R08528, EC 2.5.1.68). Catalysed by short-chain Z-isoprenyl diphosphate synthase: BCA37_07780, BCA37_24930.
* L-Valine <=> 3-Methyl-2-oxobutanoic acid. L-Valine + Pyruvate <=> 3-Methyl-2-oxobutanoic acid + L-Alanine (R01215, EC 2.6.1.66). Catalysed by alanine-synthesizing transaminase: BCA37_26615.
* 2-Oxoglutarate <=> Succinyl-CoA. 2 Reduced ferredoxin + Succinyl-CoA + CO2 + 2 H+ <=> 2 Oxidized ferredoxin + 2-Oxoglutarate + CoA (R01197, EC 1.2.7.11, 1.2.7.3). Catalysed by 2-oxoglutarate/2-oxoacid ferredoxin oxidoreductase subunit alpha: BCA37_21930; 2-oxoglutarate/2-oxoacid ferredoxin oxidoreductase subunit beta: BCA37_21925.
* 2-Oxoglutarate <=> Succinyl-CoA. 2-Oxoglutarate + CoA + NAD+ <=> Succinyl-CoA + CO2 + NADH + H+ (R08549, EC 1.2.1.105). Catalysed by dihydrolipoyl dehydrogenase: BCA37_06275; multifunctional 2-oxoglutarate metabolism enzyme: kgd (BCA37_23855).
* L-Glutamate <=> 2-Oxoglutarate. 2 L-Glutamate + NADP+ <=> L-Glutamine + 2-Oxoglutarate + NADPH + H+ (R00114, EC 1.4.1.13). Catalysed by glutamate synthase (NADPH) small chain: gltD (BCA37_00485), gltD (BCA37_14900).
* L-Glutamate <=> L-Glutamyl 5-phosphate. ATP + L-Glutamate <=> ADP + L-Glutamyl 5-phosphate (R00239, EC 2.7.2.11). Catalysed by glutamate 5-kinase: BCA37_21775.
* 3-Phospho-D-glycerate <=> 3-Phospho-D-glyceroyl phosphate. ATP + 3-Phospho-D-glycerate <=> ADP + 3-Phospho-D-glyceroyl phosphate (R01512, EC 2.7.2.3). Catalysed by phosphoglycerate kinase: BCA37_14240.
* L-Serine <=> Pyruvate. L-Serine <=> Pyruvate + Ammonia (R00220, EC 4.3.1.17). Catalysed by L-serine dehydratase: BCA37_29080.
* L-Serine <=> L-Cysteine. L-Serine + Hydrogen sulfide <=> L-Cysteine + H2O (R00891, EC 4.2.1.22). Catalysed by cystathionine beta-synthase: BCA37_24985.
* L-Serine <=> L-Cystathionine. L-Serine + L-Homocysteine <=> L-Cystathionine + H2O (R01290, EC 4.2.1.22). Catalysed by cystathionine beta-synthase: BCA37_24985.
* L-Cystathionine <=> L-Homocysteine. L-Cystathionine + H2O <=> L-Homocysteine + Ammonia + Pyruvate (R01286, EC 4.4.1.13). Catalysed by cysteine-S-conjugate beta-lyase: BCA37_28345.
* L-Homocysteine <=> L-Methionine. 5-Methyltetrahydrofolate + L-Homocysteine <=> Tetrahydrofolate + L-Methionine (R00946, EC 2.1.1.13). Catalysed by 5-methyltetrahydrofolate--homocysteine methyltransferase: BCA37_19000.
* 2-Oxo-5-methylthiopentanoic acid <=> Homomethionine. 2-Oxo-5-methylthiopentanoic acid + L-Amino acid <=> Homomethionine + 2-Oxo acid (R08622, EC 2.6.1.-). Catalysed by branched-chain amino acid aminotransferase: BCA37_19625.
* D-Glycerate <=> 2-Phospho-D-glycerate. D-Glycerate + ATP <=> 2-Phospho-D-glycerate + ADP (R08572, EC 2.7.1.165). Catalysed by glycerate 2-kinase: BCA37_22535.
* 2-Phospho-D-glycerate <=> 3-Phospho-D-glycerate (R01518, EC 5.4.2.11). Catalysed by 2,3-bisphosphoglycerate-dependent phosphoglycerate mutase: BCA37_06435.
* Ammonia <=> L-Glutamine. L-Glutamine + H2O <=> L-Glutamate + Ammonia (R00256, EC 6.3.5.5). Catalysed by carbamoyl-phosphate synthase large subunit: BCA37_14000.
* L-Proline <=> (S)-1-Pyrroline-5-carboxylate. L-Proline + NAD+ <=> (S)-1-Pyrroline-5-carboxylate + NADH + H+ (R01248, EC 1.5.1.2). Catalysed by pyrroline-5-carboxylate reductase: BCA37_06475.
* L-Proline <=> (S)-1-Pyrroline-5-carboxylate. L-Proline + NADP+ <=> (S)-1-Pyrroline-5-carboxylate + NADPH + H+ (R01251, EC 1.5.1.2). Catalysed by pyrroline-5-carboxylate reductase: BCA37_06475.
* L-Proline <=> (S)-1-Pyrroline-5-carboxylate. L-Proline + Quinone <=> (S)-1-Pyrroline-5-carboxylate + Hydroquinone (R01253, EC 1.5.5.2). Catalysed by proline dehydrogenase: BCA37_24130.
* Links D-Glyceraldehyde and D-Glycerate. D-Glyceraldehyde + NAD+ + H2O <=> D-Glycerate + NADH + H+ (R01752, EC 1.2.1.3). Catalysed by aldehyde dehydrogenase (NAD+): BCA37_03440, BCA37_04795, BCA37_27390, BCA37_27900.
* L-Ornithine <=> L-Glutamate 5-semialdehyde. L-Ornithine + 2-Oxoglutarate <=> L-Glutamate 5-semialdehyde + L-Glutamate (R00667, EC 2.6.1.13). Catalysed by ornithine--oxo-acid transaminase: BCA37_07630.
* L-Glutamate 5-semialdehyde <=> L-Glutamyl 5-phosphate. L-Glutamate 5-semialdehyde + Orthophosphate + NADP+ <=> L-Glutamyl 5-phosphate + NADPH + H+ (R03313, EC 1.2.1.41). Catalysed by glutamate-5-semialdehyde dehydrogenase: BCA37_21720.
* N-Methylputrescine <=> 1-Methylpyrrolinium. N-Methylputrescine + Oxygen + H+ <=> 1-Methylpyrrolinium + Hydrogen peroxide + Ammonia (R04027, EC 1.4.3.21). Catalysed by primary-amine oxidase: tynA, BCA37_18535.
* sn-Glycerol 3-phosphate <=> Glycerone phosphate. sn-Glycerol 3-phosphate + NAD+ <=> Glycerone phosphate + NADH + H+ (R00842, EC 1.1.1.94). Catalysed by glycerol-3-phosphate dehydrogenase (NAD(P)+): BCA37_07095.
* sn-Glycerol 3-phosphate <=> Glycerone phosphate. sn-Glycerol 3-phosphate + NADP+ <=> Glycerone phosphate + NADPH + H+ (R00844, EC 1.1.1.94). Catalysed by glycerol-3-phosphate dehydrogenase (NAD(P)+): BCA37_07095.
* D-Ribulose 5-phosphate <=> D-Xylulose 5-phosphate (R01529, EC 5.1.3.1). Catalysed by ribulose-phosphate 3-epimerase: BCA37_03960, BCA37_14135.
* D-Fructose 6-phosphate <=> D-Fructose 1,6-bisphosphate. ATP + D-Fructose 6-phosphate <=> ADP + D-Fructose 1,6-bisphosphate (R00756, EC 2.7.1.11). Catalysed by ATP-dependent phosphofructokinase / diphosphate-dependent phosphofructokinase: BCA37_11750.
* D-Glyceraldehyde 3-phosphate <=> Glycerone phosphate (R01015, EC 5.3.1.1). Catalysed by triosephosphate isomerase (TIM): BCA37_14245.
* D-Glyceraldehyde 3-phosphate <=> 3-Phospho-D-glyceroyl phosphate. D-Glyceraldehyde 3-phosphate + Orthophosphate + NAD+ <=> 3-Phospho-D-glyceroyl phosphate + NADH + H+ (R01061, EC 1.2.1.12). Catalysed by glyceraldehyde 3-phosphate dehydrogenase (phosphorylating): BCA37_14235.
* D-Ribose 5-phosphate <=> D-Ribulose 5-phosphate (R01056, EC 5.3.1.6). Catalysed by ribose 5-phosphate isomerase B: BCA37_22130.
* D-Fructose 6-phosphate <=> D-Fructose 1,6-bisphosphate. Diphosphate + D-Fructose 6-phosphate <=> Orthophosphate + D-Fructose 1,6-bisphosphate (R00764, EC 2.7.1.90). Catalysed by ATP-dependent phosphofructokinase / diphosphate-dependent phosphofructokinase: BCA37_11750.
* 2-Oxoadipate <=> Glutaryl-CoA. 2-Oxoadipate + CoA + NAD+ <=> Glutaryl-CoA + CO2 + NADH + H+ (R01933, EC 1.2.1.-). Catalysed by dihydrolipoyl dehydrogenase: BCA37_06275.
* L-Arginine <=> L-Citrulline. L-Arginine + H2O <=> L-Citrulline + Ammonia (R00552, EC 3.5.3.6). Catalysed by arginine deiminase: BCA37_05845, BCA37_16910.
* L-Arginine <=> Agmatine. L-Arginine <=> Agmatine + CO2 (R00566, EC 4.1.1.19). Catalysed by arginine decarboxylase: BCA37_13385.
* Agmatine <=> Putrescine. Agmatine + H2O <=> Putrescine + Urea (R01157, EC 3.5.3.11). Catalysed by agmatinase: BCA37_15020.
* Propanoyl-CoA <=> (S)-Methylmalonyl-CoA. ATP + Propanoyl-CoA + HCO3- <=> ADP + Orthophosphate + (S)-Methylmalonyl-CoA (R01859, EC 6.4.1.3). Catalysed by acetyl-CoA/propionyl-CoA/long-chain acyl-CoA carboxylase, biotin carboxylase, biotin carboxyl carrier protein: BCA37_09245; acetyl-CoA/propionyl-CoA carboxylase carboxyl transferase subunit: BCA37_20105; propionyl-CoA/long-chain acyl-CoA carboxylase carboxyl transferase subunit: BCA37_09275; acyl-CoA carboxylase epsilon subunit: BCA37_09270.
* Isocitrate <=> Oxalosuccinate. Isocitrate + NADP+ <=> Oxalosuccinate + NADPH + H+ (R01899, EC 1.1.1.42). Catalysed by isocitrate dehydrogenase: BCA37_16715.
* Oxalosuccinate <=> 2-Oxoglutarate. Oxalosuccinate <=> 2-Oxoglutarate + CO2 (R00268, EC 1.1.1.42). Catalysed by isocitrate dehydrogenase: BCA37_16715.
* (S)-Malate <=> Fumarate. (S)-Malate <=> Fumarate + H2O (R01082, EC 4.2.1.2). Catalysed by fumarate hydratase, class II: aspA (BCA37_24875).
* beta-D-Glucose 6-phosphate <=> D-Glucono-1,5-lactone 6-phosphate. beta-D-Glucose 6-phosphate + NADP+ <=> D-Glucono-1,5-lactone 6-phosphate + NADPH + H+ (R02736, EC 1.1.1.363, 1.1.1.49). Catalysed by glucose-6-phosphate 1-dehydrogenase: BCA37_28485.
* D-Glucono-1,5-lactone 6-phosphate <=> 6-Phospho-D-gluconate. D-Glucono-1,5-lactone 6-phosphate + H2O <=> 6-Phospho-D-gluconate (R02035, EC 3.1.1.31). Catalysed by 6-phosphogluconolactonase: BCA37_14310.
* beta-D-Glucose 6-phosphate <=> D-Glucono-1,5-lactone 6-phosphate. beta-D-Glucose 6-phosphate + NAD+ <=> D-Glucono-1,5-lactone 6-phosphate + NADH + H+ (R10907, EC 1.1.1.363). Catalysed by glucose-6-phosphate 1-dehydrogenase: BCA37_28485.
* Starch <=> D-Glucose 1-phosphate. Starch + Orthophosphate <=> Amylose + D-Glucose 1-phosphate (R02111, EC 2.4.1.1). Catalysed by glycogen phosphorylase: BCA37_20285; 4-alpha-glucanotransferase: BCA37_03575, BCA37_16520.
* Starch <=> Maltose + Dextrin. Starch <=> Dextrin + Maltose (R02112, EC 3.2.1.133). Catalysed by cyclomaltodextrinase / maltogenic alpha-amylase / neopullulanase: BCA37_16135.
* Maltodextrin <=> Maltose. Maltodextrin + H2O <=> Maltose (R11262, EC 3.2.1.133). Catalysed by cyclomaltodextrinase / maltogenic alpha-amylase / neopullulanase: BCA37_16135.
* L-Homoserine <=> O-Succinyl-L-homoserine. Succinyl-CoA + L-Homoserine <=> CoA + O-Succinyl-L-homoserine (R01777, EC 2.3.1.46). Catalysed by homoserine O-acetyltransferase/O-succinyltransferase: BCA37_08740.
* Succinate <=> Succinyl-CoA. ATP + Succinate + CoA <=> ADP + Orthophosphate + Succinyl-CoA (R00405, EC 6.2.1.5). Catalysed by succinyl-CoA synthetase alpha subunit: BCA37_05480; succinyl-CoA synthetase beta subunit: BCA37_05475.
* Succinate <=> Fumarate. Quinone + Succinate <=> Hydroquinone + Fumarate (R02164, EC 1.3.5.1). Catalysed by succinate dehydrogenase flavoprotein subunit: BCA37_08915, BCA37_27275; succinate dehydrogenase iron-sulfur subunit: BCA37_08910, BCA37_27280; succinate dehydrogenase cytochrome b subunit: BCA37_08925; succinate dehydrogenase membrane anchor subunit: BCA37_08920.
* gamma-Carotene <=> Chlorobactene. gamma-Carotene + 2 Acceptor <=> Chlorobactene + 2 Reduced acceptor (R07541, EC 1.3.99.39). Catalysed by carotenoid phi-ring synthase / carotenoid chi-ring synthase: BCA37_19145.
* Cadaverine <=> 5-Aminopentanal. Cadaverine + H2O + Oxygen <=> 5-Aminopentanal + Ammonia + Hydrogen peroxide (R06740, EC 1.4.3.21). Catalysed by primary-amine oxidase: tynA, BCA37_18535.
* IMP <=> Xanthosine 5'-phosphate. IMP + NAD+ + H2O <=> Xanthosine 5'-phosphate + NADH + H+ (R01130, EC 1.1.1.205). Catalysed by IMP dehydrogenase: BCA37_08460.
* Xanthosine 5'-phosphate <=> Xanthosine. Xanthosine 5'-phosphate + H2O <=> Xanthosine + Orthophosphate (R02719, EC 3.1.3.5). Catalysed by 5'/3'-nucleotidase: BCA37_17610, BCA37_25465.
* L-Asparagine <=> L-Aspartate. L-Asparagine + H2O <=> L-Aspartate + Ammonia (R00485, EC 3.5.1.1). Catalysed by L-asparaginase: BCA37_14650.
* Sulfate <=> Adenylyl sulfate. ATP + Sulfate <=> Diphosphate + Adenylyl sulfate (R00529, EC 2.7.7.4). Catalysed by bifunctional enzyme CysN/CysC: BCA37_23430, BCA37_26950.
* L-Asparagine <=> L-Aspartate. ATP + L-Aspartate + L-Glutamine + H2O <=> AMP + Diphosphate + L-Asparagine + L-Glutamate (R00578, EC 6.3.5.4). Catalysed by asparagine synthase (glutamine-hydrolysing): BCA37_12505, BCA37_19580.
* Ethanol <=> Acetaldehyde. Ethanol + NADP+ <=> Acetaldehyde + NADPH + H+ (R00746, EC 1.1.1.2). Catalysed by alcohol dehydrogenase (NADP+): BCA37_11490.
* Ethanol <=> Acetaldehyde. Ethanol + NAD+ <=> Acetaldehyde + NADH + H+ (R00754, EC 1.1.1.1). Catalysed by alcohol dehydrogenase: BCA37_13415.
* L-Leucine <=> 4-Methyl-2-oxopentanoate. L-Leucine + 2-Oxoglutarate <=> 4-Methyl-2-oxopentanoate + L-Glutamate (R01090, EC 2.6.1.42). Catalysed by branched-chain amino acid aminotransferase: BCA37_19625.
* Butanoyl-CoA <=> Crotonoyl-CoA. Butanoyl-CoA + FAD <=> FADH2 + Crotonoyl-CoA (R01175, EC 1.3.3.6, 1.3.8.7). Catalysed by acyl-CoA oxidase: BCA37_21235; acyl-CoA dehydrogenase: BCA37_10410, BCA37_17575, BCA37_22585, BCA37_27415.
* alpha-D-Glucose <=> beta-D-Glucose (R01602, EC 5.1.3.3). Catalysed by aldose 1-epimerase: BCA37_28830.
* Apo-[acyl-carrier protein] <=> Acyl-carrier protein. CoA + Apo-[acyl-carrier protein] <=> Adenosine 3',5'-bisphosphate + Acyl-carrier protein (R01625, EC 2.7.8.7). Catalysed by holo-[acyl-carrier protein] synthase: BCA37_22560.
* (S)-3-Hydroxybutanoyl-CoA <=> Acetoacetyl-CoA. (S)-3-Hydroxybutanoyl-CoA + NAD+ <=> Acetoacetyl-CoA + NADH + H+ (R01975, EC 1.1.1.35). Catalysed by 3-hydroxyacyl-CoA dehydrogenase / enoyl-CoA hydratase / 3-hydroxybutyryl-CoA epimerase: BCA37_04345.
* Prunasin <=> Mandelonitrile. Prunasin + H2O <=> Mandelonitrile + D-Glucose (R02558, EC 3.2.1.21). Catalysed by beta-glucosidase: BCA37_17615; beta-glucosidase: BCA37_17680.
* Prunasin <=> Amygdalin. Prunasin + D-Glucose <=> Amygdalin + H2O (R02985, EC 3.2.1.21). Catalysed by beta-glucosidase: BCA37_17615; beta-glucosidase: BCA37_17680.
* (S)-3-Hydroxybutanoyl-CoA <=> Crotonoyl-CoA. (S)-3-Hydroxybutanoyl-CoA <=> Crotonoyl-CoA + H2O (R03026, EC 4.2.1.17). Catalysed by enoyl-CoA hydratase: BCA37_11535, BCA37_14425, BCA37_22360, BCA37_25020; 3-hydroxyacyl-CoA dehydrogenase / enoyl-CoA hydratase / 3-hydroxybutyryl-CoA epimerase: BCA37_04345.
* (S)-2-Methylbutanoyl-CoA <=> 2-Methylbut-2-enoyl-CoA. (S)-2-Methylbutanoyl-CoA + Acceptor <=> 2-Methylbut-2-enoyl-CoA + Reduced acceptor (R03172, EC 1.3.8.7). Catalysed by acyl-CoA dehydrogenase: BCA37_10410, BCA37_17575, BCA37_22585, BCA37_27415.
* 5'-Phosphoribosyl-N-formylglycinamide <=> 2-(Formamido)-N1-(5'-phosphoribosyl)acetamidine. ATP + 5'-Phosphoribosyl-N-formylglycinamide + L-Glutamine + H2O <=> ADP + Orthophosphate + 2-(Formamido)-N1-(5'-phosphoribosyl)acetamidine + L-Glutamate (R04463, EC 6.3.5.3). Catalysed by phosphoribosylformylglycinamidine synthase subunit PurS: BCA37_03685.
* 1-(5'-Phosphoribosyl)-5-amino-4-(N-succinocarboxamide)-imidazole <=> 1-(5'-Phosphoribosyl)-5-amino-4-imidazolecarboxamide. 1-(5'-Phosphoribosyl)-5-amino-4-(N-succinocarboxamide)-imidazole <=> Fumarate + 1-(5'-Phosphoribosyl)-5-amino-4-imidazolecarboxamide (R04559, EC 4.3.2.2). Catalysed by adenylosuccinate lyase: BCA37_03620.
* (2S,3S)-3-Hydroxy-2-methylbutanoyl-CoA <=> 2-Methylacetoacetyl-CoA. (2S,3S)-3-Hydroxy-2-methylbutanoyl-CoA + NAD+ <=> 2-Methylacetoacetyl-CoA + NADH + H+ (R04203, EC 1.1.1.35). Catalysed by 3-hydroxyacyl-CoA dehydrogenase / enoyl-CoA hydratase / 3-hydroxybutyryl-CoA epimerase: BCA37_04345.
* (2S,3S)-3-Hydroxy-2-methylbutanoyl-CoA <=> 2-Methylbut-2-enoyl-CoA. (2S,3S)-3-Hydroxy-2-methylbutanoyl-CoA <=> 2-Methylbut-2-enoyl-CoA + H2O (R04204, EC 4.2.1.17). Catalysed by enoyl-CoA hydratase: BCA37_11535, BCA37_14425, BCA37_22360, BCA37_25020; 3-hydroxyacyl-CoA dehydrogenase / enoyl-CoA hydratase / 3-hydroxybutyryl-CoA epimerase: BCA37_04345.
* Very-long-chain acyl-CoA <=> Very-long-chain alpha-carboxyacyl-CoA. ATP + Very-long-chain acyl-CoA + HCO3- <=> ADP + Orthophosphate + Very-long-chain alpha-carboxyacyl-CoA (R13256, EC 6.4.1.-). Catalysed by acetyl-CoA/propionyl-CoA/long-chain acyl-CoA carboxylase, biotin carboxylase, biotin carboxyl carrier protein: BCA37_09245; propionyl-CoA/long-chain acyl-CoA carboxylase carboxyl transferase subunit: BCA37_09275; acyl-CoA carboxylase epsilon subunit: BCA37_09270.
* Links Long-chain (3R)-3-hydroxyacyl-[acyl-carrier protein] and Long-chain trans-2-enoyl-[acyl-carrier protein]. Long-chain (3R)-3-hydroxyacyl-[acyl-carrier protein] <=> Long-chain trans-2-enoyl-[acyl-carrier protein] + H2O (R13260, EC 4.2.1.-). Catalysed by meromycolic acid (3R)-3-hydroxyacyl-[acyl-carrier protein] dehydratase HadB: BCA37_07210.
* Links Very-long-chain (3R)-3-hydroxyacyl-[acyl-carrier protein] and Very-long-chain trans-2-enoyl-[acyl-carrier protein]. Very-long-chain (3R)-3-hydroxyacyl-[acyl-carrier protein] <=> Very-long-chain trans-2-enoyl-[acyl-carrier protein] + H2O (R13264, EC 4.2.1.-). Catalysed by meromycolic acid (3R)-3-hydroxyacyl-[acyl-carrier protein] dehydratase HadB: BCA37_07210.
* Meromycolic acid <=> Meromycoloyl-[acp Pks13]. ATP + Meromycolic acid + Acyl-carrier protein <=> AMP + Diphosphate + Meromycoloyl-[acp Pks13] (R13274, EC 6.2.1.-). Catalysed by fatty acyl-AMP ligase FadD32: BCA37_00760.
* D-Fructose <=> D-Fructose 6-phosphate. ATP + D-Fructose <=> ADP + D-Fructose 6-phosphate (R00760, EC 2.7.1.4). Catalysed by fructokinase: BCA37_05230.
* Sucrose <=> D-Fructose. Sucrose + H2O <=> D-Fructose + D-Glucose (R00801, EC 3.2.1.20). Catalysed by alpha-glucosidase: BCA37_23300.
* alpha,alpha'-Trehalose 6-phosphate <=> alpha,alpha-Trehalose. alpha,alpha'-Trehalose 6-phosphate + H2O <=> alpha,alpha-Trehalose + Orthophosphate (R02778, EC 3.1.3.12). Catalysed by trehalose 6-phosphate phosphatase: BCA37_02590.
* (S)-3-Methyl-2-oxopentanoic acid + Enzyme N6-(lipoyl)lysine <=> [Dihydrolipoyllysine-residue (2-methylpropanoyl)transferase] S-(2-methylbutanoyl)dihydrolipoyllysine + CO2 (R04225, EC 1.2.4.4). Catalysed by 2-oxoisovalerate dehydrogenase E1 component: BCA37_04225.
* Enzyme N6-(dihydrolipoyl)lysine + NAD+ <=> Enzyme N6-(lipoyl)lysine + NADH + H+ (R07618, EC 1.8.1.4). Catalysed by dihydrolipoyl dehydrogenase: BCA37_06275.

## Other genes on the map
* BCA37_01635: ergothioneine biosynthesis PLP-dependent enzyme EgtE [K18913; EC 4.4.1.36]

Name of this pathway: Biosynthesis of secondary metabolites - Mycobacterium sp. djl-10
KEGG pathway myj01110
Class: Pathway map

## Modules complete in this genome
* Valine/isoleucine biosynthesis, pyruvate => valine / 2-oxobutanoate => isoleucine (M00019)
* Shikimate pathway, phosphoenolpyruvate + erythrose-4P => chorismate (M00022)
* C10-C20 isoprenoid biosynthesis, bacteria (M00364)
* C10-C20 isoprenoid biosynthesis, archaea (M00365)
* Histidine biosynthesis, PRPP => histidine (M00026)
* Glyoxylate cycle (M00012)
* C5 isoprenoid biosynthesis, non-mevalonate pathway (M00096)
* dTDP-L-Rha biosynthesis, Glc-1P => dTDP-L-Rha (M00793)
* Ornithine-ammonia cycle (M00978)
